AGORA2 Peptoniphilus harei ERR2221371: Purine synthesis
Organism: Peptoniphilus harei ERR2221371
9 reactions and 8 genes.
Reactions are grouped by the subsystem they have in other AGORA2 strains.

- 10-Formyltetrahydrofolate + 5-Amino-1-(5-Phospho-D-ribosyl)imidazole-4-carboxamide ⇌ 5-Formamido-1-(5-phospho-D-ribosyl)imidazole-4-carboxamide + 5,6,7,8-Tetrahydrofolate in the cytoplasm. Phosphoribosylaminoimidazolecarboxamide Formyltransferase (EC 2.1.2.3), encoded by ERR2221371.contigs.RAST.CDS.1196 and ERR2221371.contigs.RAST.CDS.1196. Rhea 22195; KEGG R04560; MetaNetX MNXR95639.
- Water + IMP ⇌ 5-Formamido-1-(5-phospho-D-ribosyl)imidazole-4-carboxamide in the cytoplasm. IMP Cyclohydrolase (EC 2.1.2.3, 3.5.4.10), encoded by ERR2221371.contigs.RAST.CDS.1196 and ERR2221371.contigs.RAST.CDS.1196. Rhea 18448; KEGG R01127; MetaNetX MNXR100783.
- L-glutamine + Water + 5-Phospho-alpha-D-ribose 1-diphosphate → L-glutamate + Diphosphate + 5-Phospho-beta-D-ribosylamine in the cytoplasm. Glutamine Phosphoribosyldiphosphate Amidotransferase (EC 2.4.2.14), encoded by ERR2221371.contigs.RAST.CDS.1535. Rhea 14908; KEGG R01072; MetaNetX MNXR100287.
- ATP + Glycine + 5-Phospho-beta-D-ribosylamine → ADP + N1-(5-Phospho-D-ribosyl)glycinamide + proton + hydrogenphosphate in the cytoplasm. phosphoribosylglycinamide synthetase (EC 6.3.4.13), encoded by ERR2221371.contigs.RAST.CDS.1195. MetaNetX MNXR69784.
- 10-Formyltetrahydrofolate + N1-(5-Phospho-D-ribosyl)glycinamide → N2-Formyl-N1-(5-phospho-D-ribosyl)glycinamide + proton + 5,6,7,8-Tetrahydrofolate in the cytoplasm. phosphoribosylglycinamide formyltransferase, irreversible (EC 2.1.2.2), encoded by ERR2221371.contigs.RAST.CDS.1197. MetaNetX MNXR2551.
- ATP + N2-Formyl-N1-(5-phospho-D-ribosyl)glycinamide + L-glutamine + Water → ADP + 2-(Formamido)-N1-(5-phospho-D-ribosyl)acetamidine + L-glutamate + proton + hydrogenphosphate in the cytoplasm. Phosphoribosylformylglycinamidine Synthase (EC 6.3.5.3), encoded by ERR2221371.contigs.RAST.CDS.1534 and unknown gene and ERR2221371.contigs.RAST.CDS.1534. MetaNetX MNXR103165.
- ATP + 2-(Formamido)-N1-(5-phospho-D-ribosyl)acetamidine → ADP + 5-amino-1-(5-phospho-D-ribosyl)imidazole + 2 proton + hydrogenphosphate in the cytoplasm. phosphoribosylaminoimidazole synthase (EC 6.3.3.1), encoded by ERR2221371.contigs.RAST.CDS.1198. MetaNetX MNXR103157.
- 5-amino-1-(5-phospho-D-ribosyl)imidazole + ATP + Bicarbonate → 5-amino-1-(5-phospho-D-ribosyl)imidazole-4-carboxylate + ADP + proton + hydrogenphosphate in the cytoplasm. Phosphoribosylaminoimidazole carboxylase (EC 4.1.1.21), encoded by ERR2221371.contigs.RAST.CDS.1199 and unknown gene. MetaNetX MNXR79878.
- 5-amino-1-(5-phospho-D-ribosyl)imidazole-4-carboxylate + L-aspartate + ATP → (S)-2-[5-Amino-1-(5-phospho-D-ribosyl)imidazole-4-carboxamido]succinate + ADP + proton + hydrogenphosphate in the cytoplasm. phosphoribosylaminoimidazolesuccinocarboxamide synthase (EC 6.3.2.6), encoded by ERR2221371.contigs.RAST.CDS.1200. MetaNetX MNXR103158.